modelPP_Amylase (edkerk/pcSecYeastSpecies): Reactions with no subsystem (part 75 of 129)
Organism: Komagataella phaffii GS115
18092 reactions and 849 genes.

13192. PAS chr3 0357 M9 cycle accumulation sec acc kar2p complex (PAS_chr3_0357_cycle_accumulation_sec_acc_Kar2p_complex)
   130 ATP + 130 H2O + PAS_chr3_0357_M9_misf2 -> 130 ADP + 130 Phosphate + 130 H+ + PAS_chr3_0357_M9_misfolding_acc  (endoplasmic reticulum)

13193. PAS_chr3_0361 folding into c (PAS_chr3_0361_folding_c)
   PAS_chr3_0361_peptide -> PAS_chr3_0361_folding  (cytoplasm)

13194. PAS_chr3_0361 Misfolding (PAS_chr3_0361_misfold_c)
   PAS_chr3_0361_folding -> PAS_chr3_0361_misfolding  (cytoplasm)

13195. PAS_chr3_0361 Misfolding (PAS_chr3_0361_degradation_misfolding_c)
   PAS_chr3_0361_misfolding -> PAS_chr3_0361_subunit  (cytoplasm)

13196. r_PAS_chr3_0361_subunit_degradation
   284 H2O + 284 ATP + PAS_chr3_0361_subunit -> 284 H+ + 284 Phosphate + 7 L-Glutamine + 17 L-Glutamate + 284 ADP + 2 L-Methionine + 17 L-Serine + 14 L-Alanine + 15 L-Aspartate + 13 Glycine + 11 L-Asparagine + 5 L-Arginine + 5 L-Tryptophan + 10 L-Phenylalanine + 17 L-Lysine + 6 L-Tyrosine + 11 L-Threonine + 2 L-Cysteine + 22 L-Leucine + 8 L-Histidine + 14 L-Valine + 11 L-Proline + 13 L-Isoleucine  (cytoplasm)

13197. PAS_chr3_0366 folding into c (PAS_chr3_0366_folding_c)
   PAS_chr3_0366_peptide -> PAS_chr3_0366_folding  (cytoplasm)

13198. PAS_chr3_0366 Misfolding (PAS_chr3_0366_misfold_c)
   PAS_chr3_0366_folding -> PAS_chr3_0366_misfolding  (cytoplasm)

13199. PAS_chr3_0366 Misfolding (PAS_chr3_0366_degradation_misfolding_c)
   PAS_chr3_0366_misfolding -> PAS_chr3_0366_subunit  (cytoplasm)

13200. r_PAS_chr3_0366_subunit_degradation
   500 H2O + 500 ATP + PAS_chr3_0366_subunit -> 500 H+ + 500 Phosphate + 20 L-Glutamine + 32 L-Glutamate + 500 ADP + 5 L-Methionine + 18 L-Serine + 19 L-Alanine + 26 L-Aspartate + 19 Glycine + 18 L-Asparagine + 17 L-Arginine + 6 L-Tryptophan + 18 L-Phenylalanine + 29 L-Lysine + 14 L-Tyrosine + 19 L-Threonine + 4 L-Cysteine + 38 L-Leucine + 9 L-Histidine + 25 L-Valine + 26 L-Proline + 24 L-Isoleucine  (cytoplasm)

13201. PAS_chr3_0368_Post_translation_PSTA_sec_RAC_complex
   PAS_chr3_0368_peptide -> PAS_chr3_0368_translocate_1  (cytoplasm)

13202. PAS_chr3_0368_Post_translation_PSTA_sec_Ssa1_Ydj1_Snl1_complex
   H2O + ATP + PAS_chr3_0368_translocate_1 -> H+ + Phosphate + ADP + PAS_chr3_0368_translocate_2  (cytoplasm)

13203. PAS_chr3_0368_Post_translation_PSTA_sec_SEC61SEC63C_complex
   PAS_chr3_0368_translocate_2 -> PAS_chr3_0368_translocate_3  (cytoplasm)

13204. PAS_chr3_0368_OG_EROG_Pmt2p_Pmt5p_Pmt1p_Pmt6p_Pmt4p_complex ER O-glycosylation (PAS_chr3_0368_OG_EROG_sec_Pmt2p_Pmt5p_Pmt1p_Pmt6p_Pmt4p_complex)
   Dolichyl phosphate D-mannose + PAS_chr3_0368 -> Dolichyl phosphate + PAS_chr3_0368_OG_M1  (endoplasmic reticulum)

13205. PAS_chr3_0368_OG_M1_ERNG_NG_OSTC_complex ER N-glycosylation (PAS_chr3_0368_ERNG_NG_sec_OSTC_complex)
   2 (Glc)3(GlcNAc)2(Man)9(PP-Dol)1 + PAS_chr3_0368_OG_M1 -> 2 Dolichyl phosphate + PAS_chr3_0368_OG_M1_G3M9  (endoplasmic reticulum)

13206. PAS_chr3_0368_OG_M1_ERNG_FLI_NG_Cwh41p_complex ER Glycan trimming I (PAS_chr3_0368_ERNG_FLI_NG_sec_Cwh41p_complex)
   2 H2O + PAS_chr3_0368_OG_M1_G3M9 -> 2 D-Glucose + PAS_chr3_0368_OG_M1_G2M9  (endoplasmic reticulum)

13207. PAS_chr3_0368_OG_M1_ERNG_FLII_NG_Rot2p_complex ER Glycan trimming II (PAS_chr3_0368_ERNG_FLII_NG_sec_Rot2p_complex)
   2 H2O + PAS_chr3_0368_OG_M1_G2M9 -> 2 D-Glucose + PAS_chr3_0368_OG_M1_G1M9  (endoplasmic reticulum)

13208. PAS_chr3_0368_OG_M1_ERNG_FLIII_NG_Rot2p_complex ER Glycan trimming III (PAS_chr3_0368_ERNG_FLIII_NG_sec_Rot2p_complex)
   2 H2O + PAS_chr3_0368_OG_M1_G1M9 -> 2 D-Glucose + PAS_chr3_0368_OG_M1_M9  (endoplasmic reticulum)

13209. PAS_chr3_0368_OG_M1_ERNG_FLIV_NG_Mns1p_complex ER demanosylation I (PAS_chr3_0368_ERNG_FLIV_NG_sec_Mns1p_complex)
   2 H2O + PAS_chr3_0368_OG_M1_M9 -> 2 D-Mannose + PAS_chr3_0368_OG_M1_M8  (endoplasmic reticulum)

13210. PAS_chr3_0368_OG_M1_M8_COPII_TransM_ERGL1B_sec_Sec12p_Sar1p_Sec23p_Sec24p_Bet1p_Bos1p_complex Pre budding complex forming for soluble proteins (PAS_chr3_0368_COPII_TransM_ERGL1B_sec_Sec12p_Sar1p_Sec23p_Sec24p_Bet1p_Bos1p_complex)
   H2O + GTP + PAS_chr3_0368_OG_M1_M8 -> Phosphate + H+ + GDP + PAS_chr3_0368_OG_M1_M8_COP_coated  (endoplasmic reticulum)

13211. PAS_chr3_0368_OG_M1_M8_COPII_TransM_ERGL1B_sec_Sec12p_Sar1p_Shl23p_Lst1p_Bet1p_Bos1p_complex Pre budding complex forming for soluble proteins (PAS_chr3_0368_COPII_TransM_ERGL1B_sec_Sec12p_Sar1p_Shl23p_Lst1p_Bet1p_Bos1p_complex)
   H2O + GTP + PAS_chr3_0368_OG_M1_M8 -> Phosphate + H+ + GDP + PAS_chr3_0368_OG_M1_M8_COP_coated  (endoplasmic reticulum)

13212. PAS chr3 0368 OG M1 M9 ERAD misfold sec Kar2p complex (PAS_chr3_0368_misfold_ERAD_sec_Kar2p_complex)
   30 ATP + 30 H2O + PAS_chr3_0368_OG_M1_M9 -> 30 ADP + 30 Phosphate + 30 H+ + PAS_chr3_0368_OG_M1_M9_misf  (endoplasmic reticulum)

13213. PAS chr3 0368 OG M1 M9 ERAD2B (PAS_chr3_0368_ERAD2B)
   PAS_chr3_0368_OG_M1_M9_misf -> PAS_chr3_0368_OG_M1_M9_misf_G1  (endoplasmic reticulum)

13214. PAS_chr3_0368_OG_M1_M9_ER demanosylation_s_ERAD3A_sec_Mns1p_complex (PAS_chr3_0368_ERAD3A_sec_Mns1p_complex)
   2 H2O + PAS_chr3_0368_OG_M1_M9_misf_G1 -> 2 D-Mannose + PAS_chr3_0368_OG_M1_M9_misf_G2  (endoplasmic reticulum)

13215. PAS_chr3_0368_OG_M1_M9_ERNG_FL_NG_Htm1p_Pdi1P complex ER demanosylation (PAS_chr3_0368_ERAD4A_sec_Mnl1p_Pdi1p_complex)
   2 H2O + PAS_chr3_0368_OG_M1_M9_misf_G2 -> 2 D-Mannose + PAS_chr3_0368_OG_M1_M9_misf_G3  (endoplasmic reticulum)

13216. PAS chr3 0368 OG M1 M9 GPImisfoldII (PAS_chr3_0368_ERAD5B)
   PAS_chr3_0368_OG_M1_M9_misf_G3 -> PAS_chr3_0368_OG_M1_M9_misf_G4  (endoplasmic reticulum)

13217. PAS chr3 0368 OG M1 M9 sec Ubc6p Ubc7p Hrd1p Hrd3p Der1p complex (PAS_chr3_0368_ERADM_sec_Ubc6p_Ubc7p_Hrd1p_Hrd3p_Der1p_complex)
   PAS_chr3_0368_OG_M1_M9_misf_G4 -> PAS_chr3_0368_OG_M1_M9_misf_G5  (endoplasmic reticulum)

13218. PAS chr3 0368 OG M1 M9 ERADM2 sec Ubc6p Ubc7p Doa10p complex (PAS_chr3_0368_ERADM2_sec_Ubc6p_Ubc7p_Doa10p_complex)
   PAS_chr3_0368_OG_M1_M9_misf_G4 -> PAS_chr3_0368_OG_M1_M9_misf_G5  (endoplasmic reticulum)

13219. PAS chr3 0368 OG M1 M9 cycle accumulation (PAS_chr3_0368_cycle_accumulation)
   PAS_chr3_0368_OG_M1_M9_misf -> PAS_chr3_0368_OG_M1_M9_misf2  (endoplasmic reticulum)

13220. PAS chr3 0368 OG M1 M9 cycle accumulation sec acc kar2p complex (PAS_chr3_0368_cycle_accumulation_sec_acc_Kar2p_complex)
   300 ATP + 300 H2O + PAS_chr3_0368_OG_M1_M9_misf2 -> 300 ADP + 300 Phosphate + 300 H+ + PAS_chr3_0368_OG_M1_M9_misfolding_acc  (endoplasmic reticulum)

13221. PAS_chr3_0369_Post_translation_PSTA_sec_RAC_complex
   PAS_chr3_0369_peptide -> PAS_chr3_0369_translocate_1  (cytoplasm)

13222. PAS_chr3_0369_Post_translation_PSTA_sec_Ssa1_Ydj1_Snl1_complex
   H2O + ATP + PAS_chr3_0369_translocate_1 -> H+ + Phosphate + ADP + PAS_chr3_0369_translocate_2  (cytoplasm)

13223. PAS_chr3_0369_Post_translation_PSTA_sec_SEC61SEC63C_complex
   PAS_chr3_0369_translocate_2 -> PAS_chr3_0369_translocate_3  (cytoplasm)

13224. PAS_chr3_0371_Post_translation_PSTA_sec_RAC_complex
   PAS_chr3_0371_peptide -> PAS_chr3_0371_translocate_1  (cytoplasm)

13225. PAS_chr3_0371_Post_translation_PSTA_sec_Ssa1_Ydj1_Snl1_complex
   H2O + ATP + PAS_chr3_0371_translocate_1 -> H+ + Phosphate + ADP + PAS_chr3_0371_translocate_2  (cytoplasm)

13226. PAS_chr3_0371_Post_translation_PSTA_sec_SEC61SEC63C_complex
   PAS_chr3_0371_translocate_2 -> PAS_chr3_0371_translocate_3  (cytoplasm)

13227. PAS_chr3_0371_ERNG_NG_OSTC_complex ER N-glycosylation (PAS_chr3_0371_ERNG_NG_sec_OSTC_complex)
   (Glc)3(GlcNAc)2(Man)9(PP-Dol)1 + PAS_chr3_0371 -> Dolichyl phosphate + PAS_chr3_0371_G3M9  (endoplasmic reticulum)

13228. PAS_chr3_0371_ERNG_FLI_NG_Cwh41p_complex ER Glycan trimming I (PAS_chr3_0371_ERNG_FLI_NG_sec_Cwh41p_complex)
   H2O + PAS_chr3_0371_G3M9 -> D-Glucose + PAS_chr3_0371_G2M9  (endoplasmic reticulum)

13229. PAS_chr3_0371_ERNG_FLII_NG_Rot2p_complex ER Glycan trimming II (PAS_chr3_0371_ERNG_FLII_NG_sec_Rot2p_complex)
   H2O + PAS_chr3_0371_G2M9 -> D-Glucose + PAS_chr3_0371_G1M9  (endoplasmic reticulum)

13230. PAS_chr3_0371_ERNG_FLIII_NG_Rot2p_complex ER Glycan trimming III (PAS_chr3_0371_ERNG_FLIII_NG_sec_Rot2p_complex)
   H2O + PAS_chr3_0371_G1M9 -> D-Glucose + PAS_chr3_0371_M9  (endoplasmic reticulum)

13231. PAS_chr3_0371_ERNG_FLIV_NG_Mns1p_complex ER demanosylation I (PAS_chr3_0371_ERNG_FLIV_NG_sec_Mns1p_complex)
   H2O + PAS_chr3_0371_M9 -> D-Mannose + PAS_chr3_0371_M8  (endoplasmic reticulum)

13232. PAS_chr3_0371_M8_s_COPII_normal_ERGL1A_sec_Sec12p_Sar1p_Sec23p_Sec24p_Erv29p_Bet1p_Bos1p_complex Pre budding complex forming for soluble proteins (PAS_chr3_0371_COPII_normal_ERGL1A_sec_Sec12p_Sar1p_Sec23p_Sec24p_Erv29p_Bet1p_Bos1p_complex)
   H2O + GTP + PAS_chr3_0371_M8 -> Phosphate + H+ + GDP + PAS_chr3_0371_M8_COP_coated  (endoplasmic reticulum)

13233. PAS_chr3_0371_M8_s_COPII_normal_ERGL1A_sec_Sec12p_Sar1p_Shl23p_Lst1p_Erv29p_Bet1p_Bos1p_complex Pre budding complex forming for soluble proteins (PAS_chr3_0371_COPII_normal_ERGL1A_sec_Sec12p_Sar1p_Shl23p_Lst1p_Erv29p_Bet1p_Bos1p_complex)
   H2O + GTP + PAS_chr3_0371_M8 -> Phosphate + H+ + GDP + PAS_chr3_0371_M8_COP_coated  (endoplasmic reticulum)

13234. PAS chr3 0371 M9 ERAD misfold sec Kar2p complex (PAS_chr3_0371_misfold_ERAD_sec_Kar2p_complex)
   10 ATP + 10 H2O + PAS_chr3_0371_M9 -> 10 ADP + 10 Phosphate + 10 H+ + PAS_chr3_0371_M9_misf  (endoplasmic reticulum)

13235. PAS chr3 0371 M9 ERAD2B (PAS_chr3_0371_ERAD2B)
   PAS_chr3_0371_M9_misf -> PAS_chr3_0371_M9_misf_G1  (endoplasmic reticulum)

13236. PAS_chr3_0371_M9_ER demanosylation_s_ERAD3A_sec_Mns1p_complex (PAS_chr3_0371_ERAD3A_sec_Mns1p_complex)
   H2O + PAS_chr3_0371_M9_misf_G1 -> D-Mannose + PAS_chr3_0371_M9_misf_G2  (endoplasmic reticulum)

13237. PAS_chr3_0371_M9_ERNG_FL_NG_Htm1p_Pdi1P complex ER demanosylation (PAS_chr3_0371_ERAD4A_sec_Mnl1p_Pdi1p_complex)
   H2O + PAS_chr3_0371_M9_misf_G2 -> D-Mannose + PAS_chr3_0371_M9_misf_G3  (endoplasmic reticulum)

13238. PAS chr3 0371 M9 GPImisfoldII (PAS_chr3_0371_ERAD5B)
   PAS_chr3_0371_M9_misf_G3 -> PAS_chr3_0371_M9_misf_G4  (endoplasmic reticulum)

13239. PAS_chr3_0371_M9_Survaliancecplx formation of misfoled protein_Yos9p_Hrd3p_Hrd1p_Usa1p_Der1p (PAS_chr3_0371_ERADL_sec_Ubc6p_Ubc7p_Yos9p_Hrd1p_Hrd3p_Der1p_Usa1p_complex)
   PAS_chr3_0371_M9_misf_G4 -> PAS_chr3_0371_M9_misf_G5  (endoplasmic reticulum)

13240. PAS chr3 0371 M9 cycle accumulation (PAS_chr3_0371_cycle_accumulation)
   PAS_chr3_0371_M9_misf -> PAS_chr3_0371_M9_misf2  (endoplasmic reticulum)

13241. PAS chr3 0371 M9 cycle accumulation sec acc kar2p complex (PAS_chr3_0371_cycle_accumulation_sec_acc_Kar2p_complex)
   100 ATP + 100 H2O + PAS_chr3_0371_M9_misf2 -> 100 ADP + 100 Phosphate + 100 H+ + PAS_chr3_0371_M9_misfolding_acc  (endoplasmic reticulum)

13242. PAS_chr3_0376 folding into c (PAS_chr3_0376_folding_c)
   PAS_chr3_0376_peptide -> PAS_chr3_0376_folding  (cytoplasm)

13243. PAS_chr3_0376 Misfolding (PAS_chr3_0376_misfold_c)
   PAS_chr3_0376_folding -> PAS_chr3_0376_misfolding  (cytoplasm)

13244. PAS_chr3_0376 Misfolding (PAS_chr3_0376_degradation_misfolding_c)
   PAS_chr3_0376_misfolding -> PAS_chr3_0376_subunit  (cytoplasm)

13245. r_PAS_chr3_0376_subunit_degradation
   848 H2O + 848 ATP + PAS_chr3_0376_subunit -> 848 H+ + 848 Phosphate + 15 L-Glutamine + 66 L-Glutamate + 848 ADP + 12 L-Methionine + 37 L-Serine + 39 L-Alanine + 47 L-Aspartate + 41 Glycine + 17 L-Asparagine + 37 L-Arginine + 6 L-Tryptophan + 35 L-Phenylalanine + 55 L-Lysine + 16 L-Tyrosine + 37 L-Threonine + 10 L-Cysteine + 54 L-Leucine + 12 L-Histidine + 37 L-Valine + 30 L-Proline + 51 L-Isoleucine  (cytoplasm)

13246. PAS_chr3_0377 folding into c (PAS_chr3_0377_folding_c)
   PAS_chr3_0377_peptide -> PAS_chr3_0377_folding  (cytoplasm)

13247. PAS_chr3_0377 Misfolding (PAS_chr3_0377_misfold_c)
   PAS_chr3_0377_folding -> PAS_chr3_0377_misfolding  (cytoplasm)

13248. PAS_chr3_0377 Misfolding (PAS_chr3_0377_degradation_misfolding_c)
   PAS_chr3_0377_misfolding -> PAS_chr3_0377_subunit  (cytoplasm)

13249. r_PAS_chr3_0377_subunit_degradation
   531 H2O + 531 ATP + PAS_chr3_0377_subunit -> 531 H+ + 531 Phosphate + 15 L-Glutamine + 27 L-Glutamate + 531 ADP + 2 L-Methionine + 22 L-Serine + 35 L-Alanine + 25 L-Aspartate + 34 Glycine + 23 L-Asparagine + 22 L-Arginine + 7 L-Tryptophan + 14 L-Phenylalanine + 27 L-Lysine + 18 L-Tyrosine + 25 L-Threonine + 34 L-Leucine + 6 L-Histidine + 33 L-Valine + 16 L-Proline + 25 L-Isoleucine  (cytoplasm)

13250. PAS_chr3_0381 folding into c (PAS_chr3_0381_folding_c)
   PAS_chr3_0381_peptide -> PAS_chr3_0381_folding  (cytoplasm)

13251. PAS_chr3_0381 Misfolding (PAS_chr3_0381_misfold_c)
   PAS_chr3_0381_folding -> PAS_chr3_0381_misfolding  (cytoplasm)

13252. PAS_chr3_0381 Misfolding (PAS_chr3_0381_degradation_misfolding_c)
   PAS_chr3_0381_misfolding -> PAS_chr3_0381_subunit  (cytoplasm)

13253. r_PAS_chr3_0381_subunit_degradation
   341 H2O + 341 ATP + PAS_chr3_0381_subunit -> 341 H+ + 341 Phosphate + 13 L-Glutamine + 17 L-Glutamate + 341 ADP + 6 L-Methionine + 13 L-Serine + 20 L-Alanine + 18 L-Aspartate + 27 Glycine + 6 L-Asparagine + 13 L-Arginine + 3 L-Tryptophan + 11 L-Phenylalanine + 19 L-Lysine + 8 L-Tyrosine + 18 L-Threonine + 2 L-Cysteine + 24 L-Leucine + 6 L-Histidine + 13 L-Valine + 6 L-Proline + 21 L-Isoleucine  (cytoplasm)

13254. PAS_chr3_0386_Post_translation_PSTA_sec_RAC_complex
   PAS_chr3_0386_peptide -> PAS_chr3_0386_translocate_1  (cytoplasm)

13255. PAS_chr3_0386_Post_translation_PSTA_sec_Ssa1_Ydj1_Snl1_complex
   H2O + ATP + PAS_chr3_0386_translocate_1 -> H+ + Phosphate + ADP + PAS_chr3_0386_translocate_2  (cytoplasm)

13256. PAS_chr3_0386_Post_translation_PSTA_sec_SEC61SEC63C_complex
   PAS_chr3_0386_translocate_2 -> PAS_chr3_0386_translocate_3  (cytoplasm)

13257. PAS_chr3_0388 folding into c (PAS_chr3_0388_folding_c)
   PAS_chr3_0388_peptide -> PAS_chr3_0388_folding  (cytoplasm)

13258. PAS_chr3_0388 Misfolding (PAS_chr3_0388_misfold_c)
   PAS_chr3_0388_folding -> PAS_chr3_0388_misfolding  (cytoplasm)

13259. PAS_chr3_0388 Misfolding (PAS_chr3_0388_degradation_misfolding_c)
   PAS_chr3_0388_misfolding -> PAS_chr3_0388_subunit  (cytoplasm)

13260. r_PAS_chr3_0388_subunit_degradation
   483 H2O + 483 ATP + PAS_chr3_0388_subunit -> 483 H+ + 483 Phosphate + 7 L-Glutamine + 28 L-Glutamate + 483 ADP + 5 L-Methionine + 16 L-Serine + 27 L-Alanine + 20 L-Aspartate + 25 Glycine + 21 L-Asparagine + 18 L-Arginine + 3 L-Tryptophan + 11 L-Phenylalanine + 22 L-Lysine + 13 L-Tyrosine + 31 L-Threonine + 10 L-Cysteine + 28 L-Leucine + 11 L-Histidine + 31 L-Valine + 24 L-Proline + 22 L-Isoleucine  (cytoplasm)

13261. PAS_chr3_0399 folding into c (PAS_chr3_0399_folding_c)
   PAS_chr3_0399_peptide -> PAS_chr3_0399_folding  (cytoplasm)

13262. PAS_chr3_0399 Misfolding (PAS_chr3_0399_misfold_c)
   PAS_chr3_0399_folding -> PAS_chr3_0399_misfolding  (cytoplasm)

13263. PAS_chr3_0399 Misfolding (PAS_chr3_0399_degradation_misfolding_c)
   PAS_chr3_0399_misfolding -> PAS_chr3_0399_subunit  (cytoplasm)

13264. r_PAS_chr3_0399_subunit_degradation
   635 H2O + 635 ATP + PAS_chr3_0399_subunit -> 635 H+ + 635 Phosphate + 22 L-Glutamine + 26 L-Glutamate + 635 ADP + 8 L-Methionine + 42 L-Serine + 27 L-Alanine + 39 L-Aspartate + 26 Glycine + 17 L-Asparagine + 19 L-Arginine + 3 L-Tryptophan + 19 L-Phenylalanine + 25 L-Lysine + 15 L-Tyrosine + 36 L-Threonine + 12 L-Cysteine + 51 L-Leucine + 15 L-Histidine + 26 L-Valine + 27 L-Proline + 35 L-Isoleucine  (cytoplasm)

13265. PAS_chr3_0403 folding into c (PAS_chr3_0403_folding_c)
   PAS_chr3_0403_peptide -> PAS_chr3_0403_folding  (cytoplasm)

13266. PAS_chr3_0403 Misfolding (PAS_chr3_0403_misfold_c)
   PAS_chr3_0403_folding -> PAS_chr3_0403_misfolding  (cytoplasm)

13267. PAS_chr3_0403 Misfolding (PAS_chr3_0403_degradation_misfolding_c)
   PAS_chr3_0403_misfolding -> PAS_chr3_0403_subunit  (cytoplasm)

13268. r_PAS_chr3_0403_subunit_degradation
   873 H2O + 873 ATP + PAS_chr3_0403_subunit -> 873 H+ + 873 Phosphate + 14 L-Glutamine + 48 L-Glutamate + 873 ADP + 10 L-Methionine + 44 L-Serine + 58 L-Alanine + 43 L-Aspartate + 60 Glycine + 18 L-Asparagine + 35 L-Arginine + 13 L-Tryptophan + 25 L-Phenylalanine + 38 L-Lysine + 26 L-Tyrosine + 35 L-Threonine + 7 L-Cysteine + 49 L-Leucine + 17 L-Histidine + 59 L-Valine + 34 L-Proline + 40 L-Isoleucine  (cytoplasm)

13269. PAS_chr3_0406 folding into c (PAS_chr3_0406_folding_c)
   PAS_chr3_0406_peptide -> PAS_chr3_0406_folding  (cytoplasm)

13270. PAS_chr3_0406 Misfolding (PAS_chr3_0406_misfold_c)
   PAS_chr3_0406_folding -> PAS_chr3_0406_misfolding  (cytoplasm)

13271. PAS_chr3_0406 Misfolding (PAS_chr3_0406_degradation_misfolding_c)
   PAS_chr3_0406_misfolding -> PAS_chr3_0406_subunit  (cytoplasm)

13272. r_PAS_chr3_0406_subunit_degradation
   447 H2O + 447 ATP + PAS_chr3_0406_subunit -> 447 H+ + 447 Phosphate + 9 L-Glutamine + 25 L-Glutamate + 447 ADP + 10 L-Methionine + 26 L-Serine + 19 L-Alanine + 19 L-Aspartate + 36 Glycine + 14 L-Asparagine + 18 L-Arginine + 5 L-Tryptophan + 19 L-Phenylalanine + 18 L-Lysine + 15 L-Tyrosine + 19 L-Threonine + 3 L-Cysteine + 24 L-Leucine + 7 L-Histidine + 22 L-Valine + 16 L-Proline + 21 L-Isoleucine  (cytoplasm)

13273. PAS_chr3_0409_Post_translation_PSTA_sec_RAC_complex
   PAS_chr3_0409_peptide -> PAS_chr3_0409_translocate_1  (cytoplasm)

13274. PAS_chr3_0409_Post_translation_PSTA_sec_Ssa1_Ydj1_Snl1_complex
   H2O + ATP + PAS_chr3_0409_translocate_1 -> H+ + Phosphate + ADP + PAS_chr3_0409_translocate_2  (cytoplasm)

13275. PAS_chr3_0409_Post_translation_PSTA_sec_SEC61SEC63C_complex
   PAS_chr3_0409_translocate_2 -> PAS_chr3_0409_translocate_3  (cytoplasm)

13276. PAS_chr3_0409_OG_EROG_Pmt2p_Pmt5p_Pmt1p_Pmt6p_Pmt4p_complex ER O-glycosylation (PAS_chr3_0409_OG_EROG_sec_Pmt2p_Pmt5p_Pmt1p_Pmt6p_Pmt4p_complex)
   2 Dolichyl phosphate D-mannose + PAS_chr3_0409 -> 2 Dolichyl phosphate + PAS_chr3_0409_OG_M1  (endoplasmic reticulum)

13277. PAS chr3 0409 OG M1 ERAD misfold sec Kar2p complex (PAS_chr3_0409_misfold_ERAD_sec_Kar2p_complex)
   22 ATP + 22 H2O + PAS_chr3_0409_OG_M1 -> 22 ADP + 22 Phosphate + 22 H+ + PAS_chr3_0409_OG_M1_misf  (endoplasmic reticulum)

13278. PAS chr3 0409 OG M1 ERAD2B (PAS_chr3_0409_ERAD2B)
   PAS_chr3_0409_OG_M1_misf -> PAS_chr3_0409_OG_M1_misf_G1  (endoplasmic reticulum)

13279. PAS_chr3_0409_OG_M1_ER no real function3 (PAS_chr3_0409_ERAD3B)
   PAS_chr3_0409_OG_M1_misf_G1 -> PAS_chr3_0409_OG_M1_misf_G2  (endoplasmic reticulum)

13280. PAS_chr3_0409_OG_M1_ER no real function4 (PAS_chr3_0409_ERAD4B)
   PAS_chr3_0409_OG_M1_misf_G2 -> PAS_chr3_0409_OG_M1_misf_G3  (endoplasmic reticulum)

13281. PAS chr3 0409 OG M1 GPImisfoldII (PAS_chr3_0409_ERAD5B)
   PAS_chr3_0409_OG_M1_misf_G3 -> PAS_chr3_0409_OG_M1_misf_G4  (endoplasmic reticulum)

13282. PAS_chr3_0409_OG_M1_Survaliancecplx formation of misfoled protein_Yos9p_Hrd3p_Hrd1p_Usa1p_Der1p (PAS_chr3_0409_ERADL_sec_Ubc6p_Ubc7p_Yos9p_Hrd1p_Hrd3p_Der1p_Usa1p_complex)
   PAS_chr3_0409_OG_M1_misf_G4 -> PAS_chr3_0409_OG_M1_misf_G5  (endoplasmic reticulum)

13283. PAS chr3 0409 OG M1 cycle accumulation (PAS_chr3_0409_cycle_accumulation)
   PAS_chr3_0409_OG_M1_misf -> PAS_chr3_0409_OG_M1_misf2  (endoplasmic reticulum)

13284. PAS chr3 0409 OG M1 cycle accumulation sec acc kar2p complex (PAS_chr3_0409_cycle_accumulation_sec_acc_Kar2p_complex)
   220 ATP + 220 H2O + PAS_chr3_0409_OG_M1_misf2 -> 220 ADP + 220 Phosphate + 220 H+ + PAS_chr3_0409_OG_M1_misfolding_acc  (endoplasmic reticulum)

13285. PAS_chr3_0409_OG_M1_COPII_TransM_ERGL1B_sec_Sec12p_Sar1p_Sec23p_Sec24p_Bet1p_Bos1p_complex Pre budding complex forming for soluble proteins (PAS_chr3_0409_COPII_TransM_ERGL1B_sec_Sec12p_Sar1p_Sec23p_Sec24p_Bet1p_Bos1p_complex)
   H2O + GTP + PAS_chr3_0409_OG_M1 -> Phosphate + H+ + GDP + PAS_chr3_0409_OG_M1_COP_coated  (endoplasmic reticulum)

13286. PAS_chr3_0409_OG_M1_COPII_TransM_ERGL1B_sec_Sec12p_Sar1p_Shl23p_Lst1p_Bet1p_Bos1p_complex Pre budding complex forming for soluble proteins (PAS_chr3_0409_COPII_TransM_ERGL1B_sec_Sec12p_Sar1p_Shl23p_Lst1p_Bet1p_Bos1p_complex)
   H2O + GTP + PAS_chr3_0409_OG_M1 -> Phosphate + H+ + GDP + PAS_chr3_0409_OG_M1_COP_coated  (endoplasmic reticulum)

13287. PAS_chr3_0410 folding into c (PAS_chr3_0410_folding_c)
   PAS_chr3_0410_peptide -> PAS_chr3_0410_folding  (cytoplasm)

13288. PAS_chr3_0410 Misfolding (PAS_chr3_0410_misfold_c)
   PAS_chr3_0410_folding -> PAS_chr3_0410_misfolding  (cytoplasm)

13289. PAS_chr3_0410 Misfolding (PAS_chr3_0410_degradation_misfolding_c)
   PAS_chr3_0410_misfolding -> PAS_chr3_0410_subunit  (cytoplasm)

13290. r_PAS_chr3_0410_subunit_degradation
   564 H2O + 564 ATP + PAS_chr3_0410_subunit -> 564 H+ + 564 Phosphate + 12 L-Glutamine + 29 L-Glutamate + 564 ADP + 7 L-Methionine + 29 L-Serine + 40 L-Alanine + 23 L-Aspartate + 36 Glycine + 16 L-Asparagine + 16 L-Arginine + 3 L-Tryptophan + 11 L-Phenylalanine + 26 L-Lysine + 15 L-Tyrosine + 16 L-Threonine + 7 L-Cysteine + 41 L-Leucine + 16 L-Histidine + 34 L-Valine + 25 L-Proline + 33 L-Isoleucine  (cytoplasm)

13291. PAS_chr3_0417 folding into c (PAS_chr3_0417_folding_c)
   PAS_chr3_0417_peptide -> PAS_chr3_0417_folding  (cytoplasm)

13292. PAS_chr3_0417 Misfolding (PAS_chr3_0417_misfold_c)
   PAS_chr3_0417_folding -> PAS_chr3_0417_misfolding  (cytoplasm)

13293. PAS_chr3_0417 Misfolding (PAS_chr3_0417_degradation_misfolding_c)
   PAS_chr3_0417_misfolding -> PAS_chr3_0417_subunit  (cytoplasm)

13294. r_PAS_chr3_0417_subunit_degradation
   605 H2O + 605 ATP + PAS_chr3_0417_subunit -> 605 H+ + 605 Phosphate + 10 L-Glutamine + 28 L-Glutamate + 605 ADP + 9 L-Methionine + 42 L-Serine + 37 L-Alanine + 29 L-Aspartate + 25 Glycine + 27 L-Asparagine + 18 L-Arginine + 3 L-Tryptophan + 24 L-Phenylalanine + 27 L-Lysine + 18 L-Tyrosine + 32 L-Threonine + 14 L-Cysteine + 47 L-Leucine + 8 L-Histidine + 27 L-Valine + 17 L-Proline + 25 L-Isoleucine  (cytoplasm)

13295. PAS_chr3_0425_Post_translation_PSTA_sec_RAC_complex
   PAS_chr3_0425_peptide -> PAS_chr3_0425_translocate_1  (cytoplasm)

13296. PAS_chr3_0425_Post_translation_PSTA_sec_Ssa1_Ydj1_Snl1_complex
   H2O + ATP + PAS_chr3_0425_translocate_1 -> H+ + Phosphate + ADP + PAS_chr3_0425_translocate_2  (cytoplasm)

13297. PAS_chr3_0425_Post_translation_PSTA_sec_SEC61SEC63C_complex
   PAS_chr3_0425_translocate_2 -> PAS_chr3_0425_translocate_3  (cytoplasm)

13298. PAS_chr3_0425_ERNG_NG_OSTC_complex ER N-glycosylation (PAS_chr3_0425_ERNG_NG_sec_OSTC_complex)
   3 (Glc)3(GlcNAc)2(Man)9(PP-Dol)1 + PAS_chr3_0425 -> 3 Dolichyl phosphate + PAS_chr3_0425_G3M9  (endoplasmic reticulum)

13299. PAS_chr3_0425_ERNG_FLI_NG_Cwh41p_complex ER Glycan trimming I (PAS_chr3_0425_ERNG_FLI_NG_sec_Cwh41p_complex)
   3 H2O + PAS_chr3_0425_G3M9 -> 3 D-Glucose + PAS_chr3_0425_G2M9  (endoplasmic reticulum)

13300. PAS_chr3_0425_ERNG_FLII_NG_Rot2p_complex ER Glycan trimming II (PAS_chr3_0425_ERNG_FLII_NG_sec_Rot2p_complex)
   3 H2O + PAS_chr3_0425_G2M9 -> 3 D-Glucose + PAS_chr3_0425_G1M9  (endoplasmic reticulum)

13301. PAS_chr3_0425_ERNG_FLIII_NG_Rot2p_complex ER Glycan trimming III (PAS_chr3_0425_ERNG_FLIII_NG_sec_Rot2p_complex)
   3 H2O + PAS_chr3_0425_G1M9 -> 3 D-Glucose + PAS_chr3_0425_M9  (endoplasmic reticulum)

13302. PAS_chr3_0425_ERNG_FLIV_NG_Mns1p_complex ER demanosylation I (PAS_chr3_0425_ERNG_FLIV_NG_sec_Mns1p_complex)
   3 H2O + PAS_chr3_0425_M9 -> 3 D-Mannose + PAS_chr3_0425_M8  (endoplasmic reticulum)

13303. PAS_chr3_0425_M8_COPII_TransM_ERGL1B_sec_Sec12p_Sar1p_Sec23p_Sec24p_Bet1p_Bos1p_complex Pre budding complex forming for soluble proteins (PAS_chr3_0425_COPII_TransM_ERGL1B_sec_Sec12p_Sar1p_Sec23p_Sec24p_Bet1p_Bos1p_complex)
   H2O + GTP + PAS_chr3_0425_M8 -> Phosphate + H+ + GDP + PAS_chr3_0425_M8_COP_coated  (endoplasmic reticulum)

13304. PAS_chr3_0425_M8_COPII_TransM_ERGL1B_sec_Sec12p_Sar1p_Shl23p_Lst1p_Bet1p_Bos1p_complex Pre budding complex forming for soluble proteins (PAS_chr3_0425_COPII_TransM_ERGL1B_sec_Sec12p_Sar1p_Shl23p_Lst1p_Bet1p_Bos1p_complex)
   H2O + GTP + PAS_chr3_0425_M8 -> Phosphate + H+ + GDP + PAS_chr3_0425_M8_COP_coated  (endoplasmic reticulum)

13305. PAS chr3 0425 M9 ERAD misfold sec Kar2p complex (PAS_chr3_0425_misfold_ERAD_sec_Kar2p_complex)
   9 ATP + 9 H2O + PAS_chr3_0425_M9 -> 9 ADP + 9 Phosphate + 9 H+ + PAS_chr3_0425_M9_misf  (endoplasmic reticulum)

13306. PAS chr3 0425 M9 ERAD2B (PAS_chr3_0425_ERAD2B)
   PAS_chr3_0425_M9_misf -> PAS_chr3_0425_M9_misf_G1  (endoplasmic reticulum)

13307. PAS_chr3_0425_M9_ER demanosylation_s_ERAD3A_sec_Mns1p_complex (PAS_chr3_0425_ERAD3A_sec_Mns1p_complex)
   3 H2O + PAS_chr3_0425_M9_misf_G1 -> 3 D-Mannose + PAS_chr3_0425_M9_misf_G2  (endoplasmic reticulum)

13308. PAS_chr3_0425_M9_ERNG_FL_NG_Htm1p_Pdi1P complex ER demanosylation (PAS_chr3_0425_ERAD4A_sec_Mnl1p_Pdi1p_complex)
   3 H2O + PAS_chr3_0425_M9_misf_G2 -> 3 D-Mannose + PAS_chr3_0425_M9_misf_G3  (endoplasmic reticulum)

13309. PAS chr3 0425 M9 GPImisfoldII (PAS_chr3_0425_ERAD5B)
   PAS_chr3_0425_M9_misf_G3 -> PAS_chr3_0425_M9_misf_G4  (endoplasmic reticulum)

13310. PAS chr3 0425 M9 sec Ubc6p Ubc7p Hrd1p Hrd3p Der1p complex (PAS_chr3_0425_ERADM_sec_Ubc6p_Ubc7p_Hrd1p_Hrd3p_Der1p_complex)
   PAS_chr3_0425_M9_misf_G4 -> PAS_chr3_0425_M9_misf_G5  (endoplasmic reticulum)

13311. PAS chr3 0425 M9 ERADM2 sec Ubc6p Ubc7p Doa10p complex (PAS_chr3_0425_ERADM2_sec_Ubc6p_Ubc7p_Doa10p_complex)
   PAS_chr3_0425_M9_misf_G4 -> PAS_chr3_0425_M9_misf_G5  (endoplasmic reticulum)

13312. PAS chr3 0425 M9 cycle accumulation (PAS_chr3_0425_cycle_accumulation)
   PAS_chr3_0425_M9_misf -> PAS_chr3_0425_M9_misf2  (endoplasmic reticulum)

13313. PAS chr3 0425 M9 cycle accumulation sec acc kar2p complex (PAS_chr3_0425_cycle_accumulation_sec_acc_Kar2p_complex)
   90 ATP + 90 H2O + PAS_chr3_0425_M9_misf2 -> 90 ADP + 90 Phosphate + 90 H+ + PAS_chr3_0425_M9_misfolding_acc  (endoplasmic reticulum)

13314. PAS_chr3_0428_Post_translation_PSTA_sec_RAC_complex
   PAS_chr3_0428_peptide -> PAS_chr3_0428_translocate_1  (cytoplasm)

13315. PAS_chr3_0428_Post_translation_PSTA_sec_Ssa1_Ydj1_Snl1_complex
   H2O + ATP + PAS_chr3_0428_translocate_1 -> H+ + Phosphate + ADP + PAS_chr3_0428_translocate_2  (cytoplasm)

13316. PAS_chr3_0428_Post_translation_PSTA_sec_SEC61SEC63C_complex
   PAS_chr3_0428_translocate_2 -> PAS_chr3_0428_translocate_3  (cytoplasm)

13317. PAS_chr3_0440_Post_translation_PSTA_sec_RAC_complex
   PAS_chr3_0440_peptide -> PAS_chr3_0440_translocate_1  (cytoplasm)

13318. PAS_chr3_0440_Post_translation_PSTA_sec_Ssa1_Ydj1_Snl1_complex
   H2O + ATP + PAS_chr3_0440_translocate_1 -> H+ + Phosphate + ADP + PAS_chr3_0440_translocate_2  (cytoplasm)

13319. PAS_chr3_0440_Post_translation_PSTA_sec_SEC61SEC63C_complex
   PAS_chr3_0440_translocate_2 -> PAS_chr3_0440_translocate_3  (cytoplasm)

13320. PAS_chr3_0440_ERNG_NG_OSTC_complex ER N-glycosylation (PAS_chr3_0440_ERNG_NG_sec_OSTC_complex)
   2 (Glc)3(GlcNAc)2(Man)9(PP-Dol)1 + PAS_chr3_0440 -> 2 Dolichyl phosphate + PAS_chr3_0440_G3M9  (endoplasmic reticulum)

13321. PAS_chr3_0440_ERNG_FLI_NG_Cwh41p_complex ER Glycan trimming I (PAS_chr3_0440_ERNG_FLI_NG_sec_Cwh41p_complex)
   2 H2O + PAS_chr3_0440_G3M9 -> 2 D-Glucose + PAS_chr3_0440_G2M9  (endoplasmic reticulum)

13322. PAS_chr3_0440_ERNG_FLII_NG_Rot2p_complex ER Glycan trimming II (PAS_chr3_0440_ERNG_FLII_NG_sec_Rot2p_complex)
   2 H2O + PAS_chr3_0440_G2M9 -> 2 D-Glucose + PAS_chr3_0440_G1M9  (endoplasmic reticulum)

13323. PAS_chr3_0440_ERNG_FLIII_NG_Rot2p_complex ER Glycan trimming III (PAS_chr3_0440_ERNG_FLIII_NG_sec_Rot2p_complex)
   2 H2O + PAS_chr3_0440_G1M9 -> 2 D-Glucose + PAS_chr3_0440_M9  (endoplasmic reticulum)

13324. PAS_chr3_0440_ERNG_FLIV_NG_Mns1p_complex ER demanosylation I (PAS_chr3_0440_ERNG_FLIV_NG_sec_Mns1p_complex)
   2 H2O + PAS_chr3_0440_M9 -> 2 D-Mannose + PAS_chr3_0440_M8  (endoplasmic reticulum)

13325. PAS_chr3_0440_M8_COPII_TransM_ERGL1B_sec_Sec12p_Sar1p_Sec23p_Sec24p_Bet1p_Bos1p_complex Pre budding complex forming for soluble proteins (PAS_chr3_0440_COPII_TransM_ERGL1B_sec_Sec12p_Sar1p_Sec23p_Sec24p_Bet1p_Bos1p_complex)
   H2O + GTP + PAS_chr3_0440_M8 -> Phosphate + H+ + GDP + PAS_chr3_0440_M8_COP_coated  (endoplasmic reticulum)

13326. PAS_chr3_0440_M8_COPII_TransM_ERGL1B_sec_Sec12p_Sar1p_Shl23p_Lst1p_Bet1p_Bos1p_complex Pre budding complex forming for soluble proteins (PAS_chr3_0440_COPII_TransM_ERGL1B_sec_Sec12p_Sar1p_Shl23p_Lst1p_Bet1p_Bos1p_complex)
   H2O + GTP + PAS_chr3_0440_M8 -> Phosphate + H+ + GDP + PAS_chr3_0440_M8_COP_coated  (endoplasmic reticulum)

13327. PAS chr3 0440 M9 ERAD misfold sec Kar2p complex (PAS_chr3_0440_misfold_ERAD_sec_Kar2p_complex)
   14 ATP + 14 H2O + PAS_chr3_0440_M9 -> 14 ADP + 14 Phosphate + 14 H+ + PAS_chr3_0440_M9_misf  (endoplasmic reticulum)

13328. PAS chr3 0440 M9 ERAD2B (PAS_chr3_0440_ERAD2B)
   PAS_chr3_0440_M9_misf -> PAS_chr3_0440_M9_misf_G1  (endoplasmic reticulum)

13329. PAS_chr3_0440_M9_ER demanosylation_s_ERAD3A_sec_Mns1p_complex (PAS_chr3_0440_ERAD3A_sec_Mns1p_complex)
   2 H2O + PAS_chr3_0440_M9_misf_G1 -> 2 D-Mannose + PAS_chr3_0440_M9_misf_G2  (endoplasmic reticulum)

13330. PAS_chr3_0440_M9_ERNG_FL_NG_Htm1p_Pdi1P complex ER demanosylation (PAS_chr3_0440_ERAD4A_sec_Mnl1p_Pdi1p_complex)
   2 H2O + PAS_chr3_0440_M9_misf_G2 -> 2 D-Mannose + PAS_chr3_0440_M9_misf_G3  (endoplasmic reticulum)

13331. PAS chr3 0440 M9 GPImisfoldII (PAS_chr3_0440_ERAD5B)
   PAS_chr3_0440_M9_misf_G3 -> PAS_chr3_0440_M9_misf_G4  (endoplasmic reticulum)

13332. PAS_chr3_0440_M9_Survaliancecplx formation of misfoled protein_Yos9p_Hrd3p_Hrd1p_Usa1p_Der1p (PAS_chr3_0440_ERADL_sec_Ubc6p_Ubc7p_Yos9p_Hrd1p_Hrd3p_Der1p_Usa1p_complex)
   PAS_chr3_0440_M9_misf_G4 -> PAS_chr3_0440_M9_misf_G5  (endoplasmic reticulum)

13333. PAS chr3 0440 M9 cycle accumulation (PAS_chr3_0440_cycle_accumulation)
   PAS_chr3_0440_M9_misf -> PAS_chr3_0440_M9_misf2  (endoplasmic reticulum)

13334. PAS chr3 0440 M9 cycle accumulation sec acc kar2p complex (PAS_chr3_0440_cycle_accumulation_sec_acc_Kar2p_complex)
   140 ATP + 140 H2O + PAS_chr3_0440_M9_misf2 -> 140 ADP + 140 Phosphate + 140 H+ + PAS_chr3_0440_M9_misfolding_acc  (endoplasmic reticulum)

13335. PAS_chr3_0446 folding into c (PAS_chr3_0446_folding_c)
   PAS_chr3_0446_peptide -> PAS_chr3_0446_folding  (cytoplasm)

13336. PAS_chr3_0446 Misfolding (PAS_chr3_0446_misfold_c)
   PAS_chr3_0446_folding -> PAS_chr3_0446_misfolding  (cytoplasm)

13337. PAS_chr3_0446 Misfolding (PAS_chr3_0446_degradation_misfolding_c)
   PAS_chr3_0446_misfolding -> PAS_chr3_0446_subunit  (cytoplasm)

13338. r_PAS_chr3_0446_subunit_degradation
   460 H2O + 460 ATP + PAS_chr3_0446_subunit -> 460 H+ + 460 Phosphate + 11 L-Glutamine + 21 L-Glutamate + 460 ADP + 3 L-Methionine + 24 L-Serine + 31 L-Alanine + 26 L-Aspartate + 14 Glycine + 19 L-Asparagine + 10 L-Arginine + 3 L-Tryptophan + 13 L-Phenylalanine + 33 L-Lysine + 9 L-Tyrosine + 21 L-Threonine + L-Cysteine + 35 L-Leucine + 7 L-Histidine + 36 L-Valine + 18 L-Proline + 20 L-Isoleucine  (cytoplasm)

13339. PAS_chr3_0447 folding into c (PAS_chr3_0447_folding_c)
   PAS_chr3_0447_peptide -> PAS_chr3_0447_folding  (cytoplasm)

13340. PAS_chr3_0447 Misfolding (PAS_chr3_0447_misfold_c)
   PAS_chr3_0447_folding -> PAS_chr3_0447_misfolding  (cytoplasm)

13341. PAS_chr3_0447 Misfolding (PAS_chr3_0447_degradation_misfolding_c)
   PAS_chr3_0447_misfolding -> PAS_chr3_0447_subunit  (cytoplasm)

13342. r_PAS_chr3_0447_subunit_degradation
   460 H2O + 460 ATP + PAS_chr3_0447_subunit -> 460 H+ + 460 Phosphate + 10 L-Glutamine + 23 L-Glutamate + 460 ADP + 3 L-Methionine + 26 L-Serine + 29 L-Alanine + 26 L-Aspartate + 12 Glycine + 19 L-Asparagine + 13 L-Arginine + 3 L-Tryptophan + 17 L-Phenylalanine + 31 L-Lysine + 9 L-Tyrosine + 19 L-Threonine + 37 L-Leucine + 6 L-Histidine + 34 L-Valine + 19 L-Proline + 19 L-Isoleucine  (cytoplasm)

13343. PAS_chr3_0448 folding into c (PAS_chr3_0448_folding_c)
   PAS_chr3_0448_peptide -> PAS_chr3_0448_folding  (cytoplasm)

13344. PAS_chr3_0448 Misfolding (PAS_chr3_0448_misfold_c)
   PAS_chr3_0448_folding -> PAS_chr3_0448_misfolding  (cytoplasm)

13345. PAS_chr3_0448 Misfolding (PAS_chr3_0448_degradation_misfolding_c)
   PAS_chr3_0448_misfolding -> PAS_chr3_0448_subunit  (cytoplasm)

13346. r_PAS_chr3_0448_subunit_degradation
   460 H2O + 460 ATP + PAS_chr3_0448_subunit -> 460 H+ + 460 Phosphate + 11 L-Glutamine + 20 L-Glutamate + 460 ADP + 4 L-Methionine + 22 L-Serine + 29 L-Alanine + 28 L-Aspartate + 15 Glycine + 19 L-Asparagine + 13 L-Arginine + 3 L-Tryptophan + 16 L-Phenylalanine + 30 L-Lysine + 8 L-Tyrosine + 22 L-Threonine + L-Cysteine + 37 L-Leucine + 6 L-Histidine + 37 L-Valine + 19 L-Proline + 15 L-Isoleucine  (cytoplasm)

13347. PAS_chr3_0449 folding into c (PAS_chr3_0449_folding_c)
   PAS_chr3_0449_peptide -> PAS_chr3_0449_folding  (cytoplasm)

13348. PAS_chr3_0449 Misfolding (PAS_chr3_0449_misfold_c)
   PAS_chr3_0449_folding -> PAS_chr3_0449_misfolding  (cytoplasm)

13349. PAS_chr3_0449 Misfolding (PAS_chr3_0449_degradation_misfolding_c)
   PAS_chr3_0449_misfolding -> PAS_chr3_0449_subunit  (cytoplasm)

13350. r_PAS_chr3_0449_subunit_degradation
   460 H2O + 460 ATP + PAS_chr3_0449_subunit -> 460 H+ + 460 Phosphate + 11 L-Glutamine + 22 L-Glutamate + 460 ADP + 2 L-Methionine + 28 L-Serine + 28 L-Alanine + 25 L-Aspartate + 15 Glycine + 20 L-Asparagine + 11 L-Arginine + 3 L-Tryptophan + 16 L-Phenylalanine + 32 L-Lysine + 9 L-Tyrosine + 20 L-Threonine + 34 L-Leucine + 7 L-Histidine + 36 L-Valine + 17 L-Proline + 19 L-Isoleucine  (cytoplasm)

13351. PAS_chr3_0454_Post_translation_PSTA_sec_RAC_complex
   PAS_chr3_0454_peptide -> PAS_chr3_0454_translocate_1  (cytoplasm)

13352. PAS_chr3_0454_Post_translation_PSTA_sec_Ssa1_Ydj1_Snl1_complex
   H2O + ATP + PAS_chr3_0454_translocate_1 -> H+ + Phosphate + ADP + PAS_chr3_0454_translocate_2  (cytoplasm)

13353. PAS_chr3_0454_Post_translation_PSTA_sec_SEC61SEC63C_complex
   PAS_chr3_0454_translocate_2 -> PAS_chr3_0454_translocate_3  (cytoplasm)

13354. PAS_chr3_0454_OG_EROG_Pmt2p_Pmt5p_Pmt1p_Pmt6p_Pmt4p_complex ER O-glycosylation (PAS_chr3_0454_OG_EROG_sec_Pmt2p_Pmt5p_Pmt1p_Pmt6p_Pmt4p_complex)
   Dolichyl phosphate D-mannose + PAS_chr3_0454 -> Dolichyl phosphate + PAS_chr3_0454_OG_M1  (endoplasmic reticulum)

13355. PAS_chr3_0454_OG_M1_ERNG_NG_OSTC_complex ER N-glycosylation (PAS_chr3_0454_ERNG_NG_sec_OSTC_complex)
   2 (Glc)3(GlcNAc)2(Man)9(PP-Dol)1 + PAS_chr3_0454_OG_M1 -> 2 Dolichyl phosphate + PAS_chr3_0454_OG_M1_G3M9  (endoplasmic reticulum)

13356. PAS_chr3_0454_OG_M1_ERNG_FLI_NG_Cwh41p_complex ER Glycan trimming I (PAS_chr3_0454_ERNG_FLI_NG_sec_Cwh41p_complex)
   2 H2O + PAS_chr3_0454_OG_M1_G3M9 -> 2 D-Glucose + PAS_chr3_0454_OG_M1_G2M9  (endoplasmic reticulum)

13357. PAS_chr3_0454_OG_M1_ERNG_FLII_NG_Rot2p_complex ER Glycan trimming II (PAS_chr3_0454_ERNG_FLII_NG_sec_Rot2p_complex)
   2 H2O + PAS_chr3_0454_OG_M1_G2M9 -> 2 D-Glucose + PAS_chr3_0454_OG_M1_G1M9  (endoplasmic reticulum)

13358. PAS_chr3_0454_OG_M1_ERNG_FLIII_NG_Rot2p_complex ER Glycan trimming III (PAS_chr3_0454_ERNG_FLIII_NG_sec_Rot2p_complex)
   2 H2O + PAS_chr3_0454_OG_M1_G1M9 -> 2 D-Glucose + PAS_chr3_0454_OG_M1_M9  (endoplasmic reticulum)

13359. PAS_chr3_0454_OG_M1_ERNG_FLIV_NG_Mns1p_complex ER demanosylation I (PAS_chr3_0454_ERNG_FLIV_NG_sec_Mns1p_complex)
   2 H2O + PAS_chr3_0454_OG_M1_M9 -> 2 D-Mannose + PAS_chr3_0454_OG_M1_M8  (endoplasmic reticulum)

13360. PAS_chr3_0454_OG_M1_M8_COPII_TransM_ERGL1B_sec_Sec12p_Sar1p_Sec23p_Sec24p_Bet1p_Bos1p_complex Pre budding complex forming for soluble proteins (PAS_chr3_0454_COPII_TransM_ERGL1B_sec_Sec12p_Sar1p_Sec23p_Sec24p_Bet1p_Bos1p_complex)
   H2O + GTP + PAS_chr3_0454_OG_M1_M8 -> Phosphate + H+ + GDP + PAS_chr3_0454_OG_M1_M8_COP_coated  (endoplasmic reticulum)

13361. PAS_chr3_0454_OG_M1_M8_COPII_TransM_ERGL1B_sec_Sec12p_Sar1p_Shl23p_Lst1p_Bet1p_Bos1p_complex Pre budding complex forming for soluble proteins (PAS_chr3_0454_COPII_TransM_ERGL1B_sec_Sec12p_Sar1p_Shl23p_Lst1p_Bet1p_Bos1p_complex)
   H2O + GTP + PAS_chr3_0454_OG_M1_M8 -> Phosphate + H+ + GDP + PAS_chr3_0454_OG_M1_M8_COP_coated  (endoplasmic reticulum)

13362. PAS chr3 0454 OG M1 M9 ERAD misfold sec Kar2p complex (PAS_chr3_0454_misfold_ERAD_sec_Kar2p_complex)
   7 ATP + 7 H2O + PAS_chr3_0454_OG_M1_M9 -> 7 ADP + 7 Phosphate + 7 H+ + PAS_chr3_0454_OG_M1_M9_misf  (endoplasmic reticulum)

13363. PAS chr3 0454 OG M1 M9 ERAD2B (PAS_chr3_0454_ERAD2B)
   PAS_chr3_0454_OG_M1_M9_misf -> PAS_chr3_0454_OG_M1_M9_misf_G1  (endoplasmic reticulum)

13364. PAS_chr3_0454_OG_M1_M9_ER demanosylation_s_ERAD3A_sec_Mns1p_complex (PAS_chr3_0454_ERAD3A_sec_Mns1p_complex)
   2 H2O + PAS_chr3_0454_OG_M1_M9_misf_G1 -> 2 D-Mannose + PAS_chr3_0454_OG_M1_M9_misf_G2  (endoplasmic reticulum)

13365. PAS_chr3_0454_OG_M1_M9_ERNG_FL_NG_Htm1p_Pdi1P complex ER demanosylation (PAS_chr3_0454_ERAD4A_sec_Mnl1p_Pdi1p_complex)
   2 H2O + PAS_chr3_0454_OG_M1_M9_misf_G2 -> 2 D-Mannose + PAS_chr3_0454_OG_M1_M9_misf_G3  (endoplasmic reticulum)

13366. PAS chr3 0454 OG M1 M9 GPImisfoldII (PAS_chr3_0454_ERAD5B)
   PAS_chr3_0454_OG_M1_M9_misf_G3 -> PAS_chr3_0454_OG_M1_M9_misf_G4  (endoplasmic reticulum)

13367. PAS chr3 0454 OG M1 M9 sec Ubc6p Ubc7p Hrd1p Hrd3p Der1p complex (PAS_chr3_0454_ERADM_sec_Ubc6p_Ubc7p_Hrd1p_Hrd3p_Der1p_complex)
   PAS_chr3_0454_OG_M1_M9_misf_G4 -> PAS_chr3_0454_OG_M1_M9_misf_G5  (endoplasmic reticulum)

13368. PAS chr3 0454 OG M1 M9 ERADM2 sec Ubc6p Ubc7p Doa10p complex (PAS_chr3_0454_ERADM2_sec_Ubc6p_Ubc7p_Doa10p_complex)
   PAS_chr3_0454_OG_M1_M9_misf_G4 -> PAS_chr3_0454_OG_M1_M9_misf_G5  (endoplasmic reticulum)

13369. PAS chr3 0454 OG M1 M9 cycle accumulation (PAS_chr3_0454_cycle_accumulation)
   PAS_chr3_0454_OG_M1_M9_misf -> PAS_chr3_0454_OG_M1_M9_misf2  (endoplasmic reticulum)

13370. PAS chr3 0454 OG M1 M9 cycle accumulation sec acc kar2p complex (PAS_chr3_0454_cycle_accumulation_sec_acc_Kar2p_complex)
   70 ATP + 70 H2O + PAS_chr3_0454_OG_M1_M9_misf2 -> 70 ADP + 70 Phosphate + 70 H+ + PAS_chr3_0454_OG_M1_M9_misfolding_acc  (endoplasmic reticulum)

13371. PAS_chr3_0456 folding into c (PAS_chr3_0456_folding_c)
   PAS_chr3_0456_peptide -> PAS_chr3_0456_folding  (cytoplasm)